Synthesis and degradation of ketone bodies in an organism or community that the file does not name
Subsystem of unknown_taxon_SEED_model (freiburgermsu/CommScores), a genome-scale metabolic model of an organism or community that the file does not name. It holds 3 reactions and 8 genes.
The model file names no subsystems; reactions are grouped by the subsystem or pathway that their identifiers have in BiGG, VMH, KEGG or MetaCyc, so a group may be only a fragment of its pathway.

1. 3 Hydroxybutanoate NAD plus oxidoreductase, EC 1.1.1.30
   NAD + (R)-3-Hydroxybutanoate ⇌ NADH + H+ + Acetoacetate  (cytosol)
   Genes: PH_S13_assembly.RAST.CDS.415 or PH_S13_assembly.RAST.CDS.415_mRNA

2. succinyl CoA acetoacetate CoA transferase, EC 2.8.3.5
   Succinyl-CoA + Acetoacetate → Succinate + Acetoacetyl-CoA  (cytosol)
   Genes: (PH_S13_assembly.RAST.CDS.5263 or PH_S13_assembly.RAST.CDS.5263_mRNA) and (PH_S13_assembly.RAST.CDS.5262 or PH_S13_assembly.RAST.CDS.5262_mRNA)

3. S 3 hydroxy 3 methylglutaryl CoA acetoacetate lyase acetyl CoA forming, EC 4.1.3.4
   HMG-CoA ⇌ Acetyl-CoA + Acetoacetate  (cytosol)
   Genes: PH_S13_assembly.RAST.CDS.973 or PH_S13_assembly.RAST.CDS.973_mRNA